One subsystem of Path2Models BMID000000141612, a genome-scale metabolic model of Sulfolobus solfataricus (strain ATCC 35092 / DSM 1617 / JCM 11322 / P2): 12 reactions and 12 genes.
The model assigns no subsystems; reactions are grouped by the KEGG pathway of their KEGG reaction, so a group may be only a fragment of its pathway. Arrows are two-way because the pipeline did not curate directions.

- H(+) + CDP + flavin mononucleotide ⇌ riboflavin + CTP(3-) in the intracellular. CTP:riboflavin 5'-phosphotransferase (EC 2.7.1.161), encoded by SSO_RS04745 [SSO0955].
- H(+) + riboflavin + 5-amino-6-(D-ribitylamino)uracil ⇌ H(+) + 2 6,7-dimethyl-8-(1-D-ribityl)lumazine in the intracellular. 6,7-Dimethyl-8-(1-D-ribityl)lumazine:6,7-dimethyl-8-(1-D-ribityl)lumazine 2,3-butanediyltransferase (EC 2.5.1.9), encoded by ribC [SSO0401] or MetaCyc_GCH2_386_MONOMER or MetaCyc_GCH2_387_MONOMER.
- H(+) + 6,7-dimethyl-8-(1-D-ribityl)lumazine + 2 H2O + phosphate ⇌ H(+) + 1-deoxy-L-glycero-tetrulose 4-phosphate + 5-amino-6-(D-ribitylamino)uracil in the intracellular. 5-amino-6-(D-ribitylamino)uracil butanedionetransferase (EC 2.5.1.78, 2.5.1.9), encoded by ribH [SSO0400].
- H(+) + 1-deoxy-L-glycero-tetrulose 4-phosphate + formate ⇌ D-ribulose 5-phosphate(2-) in the intracellular. D-ribulose 5-phosphate formate-lyase (L-3,4-dihydroxybutan-2-one 4-phosphate-forming) (EC 4.1.99.12), encoded by SSO_RS02020 [SSO0402].
- H(+) + flavin mononucleotide + ADP ⇌ riboflavin + ATP in the intracellular. ATP:riboflavin 5'-phosphotransferase (EC 2.7.1.26), encoded by SSO_RS04745 [SSO0955].
- 5,6-dimethylbenzimidazole + H2O + D-erythrose 4-phosphate(2-) ⇌ FMNH2 + dioxygen in the intracellular. R09083 (EC 1.14.99.40), encoded by bluB [SSO2560].
- 3 H2O + GTP ⇌ 2 H(+) + 2-amino-5-formylamino-6-(1-D-ribosylamino)pyrimidin-4(3H)-one 5'-phosphate + 2 phosphate in the intracellular. GTP 8,9-hydrolase (phosphate-forming) (EC 3.5.4.29), encoded by SSO_RS02005 [SSO0399].
- H(+) + ATP + flavin mononucleotide ⇌ diphosphate(3-) + FAD in the intracellular. ATP:FMN adenylyltransferase (EC 2.7.7.2), encoded by SSO_RS04740 [SSO0954].
- 3 H2O + GTP ⇌ 2 H(+) + diphosphate(3-) + formate + 2,5-diamino-4-hydroxy-6-(5-phosphonatoribosylamino)pyrimidine(3-) in the intracellular. GTP 7,8-8,9-dihydrolase (diphosphate-forming) (EC 3.5.4.25), encoded by MetaCyc_GCH2_388_MONOMER.
- H(+) + NADH(2-) + 2,5-diamino-4-hydroxy-6-(5-phosphonatoribosylamino)pyrimidine(3-) ⇌ 2,5-diamino-6-(1-D-ribitylamino)pyrimidin-4(3H)-one 5'-phosphate + NAD(+) in the intracellular. 2,5-diamino-6-(5-phospho-D-ribitylamino)pyrimidin-4(3H)-one:NAD+ 1'-oxidoreductase (EC 1.1.1.302), encoded by SSO_RS10220 [SSO2097].
- H(+) + NADPH + 2,5-diamino-4-hydroxy-6-(5-phosphonatoribosylamino)pyrimidine(3-) ⇌ 2,5-diamino-6-(1-D-ribitylamino)pyrimidin-4(3H)-one 5'-phosphate + NADP(+) in the intracellular. 2,5-diamino-6-(5-phospho-D-ribitylamino)pyrimidin-4(3H)-one:NADP+ 1'-oxidoreductase (EC 1.1.1.302), encoded by SSO_RS10220 [SSO2097].
- H(+) + 5-amino-6-(5-phospho-D-ribosylamino)uracil + NADPH ⇌ 5-amino-6-(5-phospho-D-ribitylamino)uracil + NADP(+) in the intracellular. 5-amino-6-(5-phosphoribitylamino)uracil:NADP+ 1'-oxidoreductase (EC 1.1.1.193), encoded by MetaCyc_GCH2_1962_MONOMER.

Subsystem: Riboflavin metabolism